Degradation of aromatic compounds - Bacillus xiamenensis
KEGG pathway bxi01220
Organism: Bacillus xiamenensis (Prokaryotes > Bacteria > Bacilli > Bacillus)
The steps and any description are KEGG's general ones. This genome's genes are matched to them by orthology.
Class: Pathway map

Microorganisms are known to be capable of degrading diverse chemical substances including man-made chemicals in the environment that are mostly aromatic compounds. This diagram illustrates combination patterns of reaction modules for biodegradation of aromatic compounds, consisting of three main types of ring dihydroxylation modules, followed by meta- or ortho-cleavage modules, together with an optional preprocessing module for converting methyl group to carboxyl group on the aromatic ring.

## Reactions
Catechol => 2-Hydroxymuconate semialdehyde. Catechol + Oxygen <=> 2-Hydroxymuconate semialdehyde (R00816, EC 1.13.11.2). Catalysed by catechol 2,3-dioxygenase: BK049_09295.
2-Hydroxymuconate <=> gamma-Oxalocrotonate (R03966, EC 5.3.2.6). Catalysed by 4-oxalocrotonate tautomerase: BK049_09975.
4-Methylcatechol => 2-Hydroxy-5-methyl-cis,cis-muconic semialdehyde. 4-Methylcatechol + Oxygen <=> 2-Hydroxy-5-methyl-cis,cis-muconic semialdehyde (R05295, EC 1.13.11.2). Catalysed by catechol 2,3-dioxygenase: BK049_09295.
2-Hydroxy-5-methyl-cis,cis-muconate <=> 2-Oxo-5-methyl-cis-muconate (R05389, EC 5.3.2.6). Catalysed by 4-oxalocrotonate tautomerase: BK049_09975.
2-Carboxy-2,5-dihydro-5-oxofuran-2-acetate => 2-Oxo-2,3-dihydrofuran-5-acetate. 2-Carboxy-2,5-dihydro-5-oxofuran-2-acetate <=> 2-Oxo-2,3-dihydrofuran-5-acetate + CO2 (R03470, EC 4.1.1.44). Catalysed by 4-carboxymuconolactone decarboxylase: BK049_04950.
2,3-Dihydroxytoluene => 2-Hydroxy-6-keto-2,4-heptadienoate. 2,3-Dihydroxytoluene + Oxygen <=> 2-Hydroxy-6-keto-2,4-heptadienoate (R04089, EC 1.13.11.2). Catalysed by catechol 2,3-dioxygenase: BK049_09295.
3-Vinylcatechol => 2-Hydroxy-6-oxoocta-2,4,7-trienoate. 3-Vinylcatechol + Oxygen <=> 2-Hydroxy-6-oxoocta-2,4,7-trienoate (R05404, EC 1.13.11.2). Catalysed by catechol 2,3-dioxygenase: BK049_09295.
